# 2-Oxocarboxylic acid metabolism - Porphyromonas sp. oral taxon 275
KEGG pathway porp01210
Organism: Porphyromonas sp. oral taxon 275 (Prokaryotes > Bacteria > Bacteroidota > Porphyromonas)
Genes are placed on KEGG's reference pathway by orthology. The organism may not use every step.
Class: Pathway map

[Reactions]
3-Methyl-2-oxobutanoic acid <=> L-Valine. L-Valine + 2-Oxoglutarate <=> 3-Methyl-2-oxobutanoic acid + L-Glutamate (R01214, EC 2.6.1.42). Catalysed by branched-chain amino acid aminotransferase: J4862_03605.
(S)-3-Methyl-2-oxopentanoic acid <=> L-Isoleucine. L-Isoleucine + 2-Oxoglutarate <=> (S)-3-Methyl-2-oxopentanoic acid + L-Glutamate (R02199, EC 2.6.1.42). Catalysed by branched-chain amino acid aminotransferase: J4862_03605.
L-Aspartate => 4-Phospho-L-aspartate. ATP + L-Aspartate <=> ADP + 4-Phospho-L-aspartate (R00480, EC 2.7.2.4). Catalysed by aspartate kinase: J4862_04090.
4-Phospho-L-aspartate => L-Aspartate 4-semialdehyde. L-Aspartate 4-semialdehyde + Orthophosphate + NADP+ <=> 4-Phospho-L-aspartate + NADPH + H+ (R02291, EC 1.2.1.11). Catalysed by aspartate-semialdehyde dehydrogenase: J4862_08780.
2-Oxoglutarate => Succinyl-CoA. 2 Reduced ferredoxin + Succinyl-CoA + CO2 + 2 H+ <=> 2 Oxidized ferredoxin + 2-Oxoglutarate + CoA (R01197, EC 1.2.7.11, 1.2.7.3). Catalysed by 2-oxoglutarate/2-oxoacid ferredoxin oxidoreductase subunit alpha: J4862_02745; 2-oxoglutarate/2-oxoacid ferredoxin oxidoreductase subunit beta: J4862_02750.
2-Oxoglutarate => Succinyl-CoA. 2-Oxoglutarate + CoA + NAD+ <=> Succinyl-CoA + CO2 + NADH + H+ (R08549, EC 1.2.1.105). Catalysed by dihydrolipoyl dehydrogenase: lpdA (J4862_03650), lpdA (J4862_04190); 2-oxoglutarate dehydrogenase E2 component (dihydrolipoamide succinyltransferase): J4862_04185.
2-Oxoadipate => Glutaryl-CoA. 2-Oxoadipate + CoA + NAD+ <=> Glutaryl-CoA + CO2 + NADH + H+ (R01933, EC 1.2.1.-). Catalysed by dihydrolipoyl dehydrogenase: lpdA; 2-oxoglutarate dehydrogenase E2 component (dihydrolipoamide succinyltransferase): J4862_04185.
Pyruvate => Acetyl-CoA. Pyruvate + CoA + NAD+ <=> Acetyl-CoA + CO2 + NADH + H+ (R00209, EC 1.2.1.104). Catalysed by pyruvate dehydrogenase E1 component subunit alpha: J4862_03635; pyruvate dehydrogenase E1 component subunit beta: J4862_03640; dihydrolipoyl dehydrogenase: lpdA; pyruvate dehydrogenase E2 component (dihydrolipoyllysine-residue acetyltransferase): J4862_03645.
Pyruvate => Acetyl-CoA. 2 Reduced ferredoxin + Acetyl-CoA + CO2 + 2 H+ <=> 2 Oxidized ferredoxin + Pyruvate + CoA (R01196, EC 1.2.7.11). Catalysed by 2-oxoglutarate/2-oxoacid ferredoxin oxidoreductase subunit alpha: J4862_02745; 2-oxoglutarate/2-oxoacid ferredoxin oxidoreductase subunit beta: J4862_02750.
3-Methyl-2-oxobutanoic acid => 2-Methylpropanoyl-CoA. 3-Methyl-2-oxobutanoic acid + CoA + NAD+ <=> 2-Methylpropanoyl-CoA + CO2 + NADH + H+ (R01210, EC 1.2.1.25). Catalysed by dihydrolipoyl dehydrogenase: lpdA; 2-oxoisovalerate dehydrogenase E1 component: J4862_04180.
2-Oxobutanoate <=> (S)-2-Aminobutanoate. (S)-2-Aminobutanoate + 2-Oxoglutarate <=> 2-Oxobutanoate + L-Glutamate (R10991, EC 2.6.1.42). Catalysed by branched-chain amino acid aminotransferase: J4862_03605.
(S)-3-Methyl-2-oxopentanoic acid => (S)-2-Methylbutanoyl-CoA. (S)-3-Methyl-2-oxopentanoic acid + CoA + NAD+ <=> (S)-2-Methylbutanoyl-CoA + CO2 + NADH + H+ (R03171, EC 1.2.1.25). Catalysed by dihydrolipoyl dehydrogenase: lpdA; 2-oxoisovalerate dehydrogenase E1 component: J4862_04180.
4-Methyl-2-oxopentanoate <=> L-Leucine. L-Leucine + 2-Oxoglutarate <=> 4-Methyl-2-oxopentanoate + L-Glutamate (R01090, EC 2.6.1.42). Catalysed by branched-chain amino acid aminotransferase: J4862_03605.
4-Methyl-2-oxopentanoate => 3-Methylbutanoyl-CoA. 4-Methyl-2-oxopentanoate + CoA + NAD+ <=> 3-Methylbutanoyl-CoA + CO2 + NADH + H+ (R01651, EC 1.2.1.25). Catalysed by dihydrolipoyl dehydrogenase: lpdA; 2-oxoisovalerate dehydrogenase E1 component: J4862_04180.
Links 2-Oxo-5-methylthiopentanoic acid and Homomethionine. 2-Oxo-5-methylthiopentanoic acid + L-Amino acid <=> Homomethionine + 2-Oxo acid (R08622, EC 2.6.1.-). Catalysed by branched-chain amino acid aminotransferase: J4862_03605.
Links 2-Oxo-6-methylthiohexanoic acid and Dihomomethionine. 2-Oxo-6-methylthiohexanoic acid + L-Amino acid <=> Dihomomethionine + 2-Oxo acid (R08626, EC 2.6.1.-). Catalysed by branched-chain amino acid aminotransferase: J4862_03605.

[Modules complete in this genome]
Pyruvate oxidation, pyruvate => acetyl-CoA (M00307)
